Valine, leucine, and isoleucine metabolism in an organism or community that the file does not name
Subsystem of S_typhimurium_LT2 (behzadk/ParaGEM), a genome-scale metabolic model of an organism or community that the file does not name. It holds 16 reactions and 23 genes.
The model file names no subsystems; reactions are grouped by the subsystem or pathway that their identifiers have in BiGG, VMH, KEGG or MetaCyc, so a group may be only a fragment of its pathway.

reaction | equation | compartment | EC | gene rule | PMID
Dihydroxy-acid dehydratase (2,3-dihydroxy-3-methylbutanoate) | (R)-2,3-Dihydroxy-3-methylbutanoate -> 3-Methyl-2-oxobutanoate + H2O | cytosol | 4.2.1.9 | AAL22391_1 or AAL22754_1 | -
2-isopropylmalate synthase | 3-Methyl-2-oxobutanoate + Acetyl-CoA + H2O -> 3-Carboxy-3-hydroxy-4-methylpentanoate + CoA + H+ | cytosol | 2.3.3.13 | AAL19077_1 | -
2-isopropylmalate hydratase | 2-Isopropylmaleate + H2O <-> 3-Carboxy-3-hydroxy-4-methylpentanoate | cytosol | 4.2.1.33 | AAL19283_1 or (AAL19074_1 and AAL19075_1) or (AAL19075_1 and AAL19284_1) or (AAL19283_1 and AAL19284_1) | -
Valine transaminase | 2-Oxoglutarate + L-Valine <-> 3-Methyl-2-oxobutanoate + L-Glutamate | cytosol | 2.6.1.6 | AAL22753_1 | -
Valine-pyruvate aminotransferase | 3-Methyl-2-oxobutanoate + L-Alanine -> Pyruvate + L-Valine | cytosol | 2.6.1.66 | AAL19718_1 or AAL22524_1 | -
2-aceto-2-hydroxybutanoate synthase | 2-Oxobutanoate + H+ + Pyruvate -> (S)-2-Aceto-2-hydroxybutanoate + CO2 | cytosol | 2.2.1.6 | (AAL19080_1 and AAL19081_1) or (AAL22653_1 and AAL22654_1) or (AAL22751_1 and AAL22752_1) | -
Ketol-acid reductoisomerase (2-Acetolactate) | (S)-2-Aceto-2-hydroxybutanoate + H+ + NADPH <-> (R)-2,3-Dihydroxy-3-methylpentanoate + NADP+ | cytosol | 1.1.1.86 | AAL22759_1 | -
Dihydroxy-acid dehydratase (2,3-dihydroxy-3-methylpentanoate) | (R)-2,3-Dihydroxy-3-methylpentanoate -> (S)-3-Methyl-2-oxopentanoate + H2O | cytosol | 4.2.1.9 | AAL22391_1 or AAL22754_1 | -
Isoleucine transaminase | 2-Oxoglutarate + L-Isoleucine <-> (S)-3-Methyl-2-oxopentanoate + L-Glutamate | cytosol | 2.6.1.42 | AAL22753_1 | -
Leucine transaminase (irreversible) | 4-Methyl-2-oxopentanoate + L-Glutamate -> 2-Oxoglutarate + L-Leucine | cytosol | 2.6.1.67 | AAL22753_1 or AAL23072_1 | -
Acetolactate synthase | H+ + 2 Pyruvate -> (S)-2-Acetolactate + CO2 | cytosol | 2.2.1.6 | (AAL19080_1 and AAL19081_1) or (AAL22653_1 and AAL22654_1) or (AAL22751_1 and AAL22752_1) | -
Ketol-acid reductoisomerase (2,3-dihydroxy-3-methylbutanoate) | (R)-2,3-Dihydroxy-3-methylbutanoate + NADP+ <-> (S)-2-Acetolactate + H+ + NADPH | cytosol | 1.1.1.86 | AAL22759_1 | -
3-isopropylmalate dehydrogenase | 3-Carboxy-2-hydroxy-4-methylpentanoate + NAD+ -> 3-Carboxy-4-methyl-2-oxopentanoate + H+ + NADH | cytosol | 1.1.1.85 | AAL19076_1 | -
2-Oxo-4-methyl-3-carboxypentanoate decarboxylation | 3-Carboxy-4-methyl-2-oxopentanoate + H+ -> 4-Methyl-2-oxopentanoate + CO2 | cytosol | 1.1.1.85 | AAL19076_1 (can also be spontaneous) | -
3-isopropylmalate dehydratase | 3-Carboxy-2-hydroxy-4-methylpentanoate <-> 2-Isopropylmaleate + H2O | cytosol | 4.2.1.33 | AAL19283_1 or (AAL19074_1 and AAL19075_1) or (AAL19075_1 and AAL19284_1) or (AAL19283_1 and AAL19284_1) | -
L-threonine deaminase | L-Threonine -> 2-Oxobutanoate + Ammonium | cytosol | 4.3.1.19 | AAL20741_1 or AAL21850_2 or AAL22117_1 or AAL22755_1 | -